One subsystem of AGORA2 Eubacterium rectale ERR1204052, a genome-scale metabolic model of Eubacterium rectale ERR1204052, version 2.01: 9 reactions and 8 genes.

reaction | equation | compartment | EC | gene rule | PMID
3,4-Dihydroxy-2-butanone-4-phosphate synthase | D-ribulose 5-phosphate(2-) => 3,4-dihydroxy-2-butanone 4-phosphate + Formate + H+ | cytosol | 4.1.99.12 | ERR1204052.contigs.RAST.CDS.670 and ERR1204052.contigs.RAST.CDS.670 | -
riboflavin synthase | 4-(1-D-Ribitylamino)-5-aminouracil + 3,4-dihydroxy-2-butanone 4-phosphate => 6,7-Dimethyl-8-(1-D-ribityl)lumazine + 2 H2O + phosphate | cytosol | 2.5.1.9 | ERR1204052.contigs.RAST.CDS.671 | -
riboflavin synthase | 2 6,7-Dimethyl-8-(1-D-ribityl)lumazine => 4-(1-D-Ribitylamino)-5-aminouracil + Riboflavin | cytosol | 2.5.1.9 | ERR1204052.contigs.RAST.CDS.669 | -
Riboflavin Kinase | ATP + Riboflavin => ADP + FMN + H+ | cytosol | 2.7.1.26 | ERR1204052.contigs.RAST.CDS.3004 and ERR1204052.contigs.RAST.CDS.3004 | -
FMN Adenylyltransferase | ATP + FMN + H+ => FAD + Diphosphate | cytosol | 2.7.7.2 | ERR1204052.contigs.RAST.CDS.3004 and ERR1204052.contigs.RAST.CDS.3004 | -
GTP cyclohydrolase II | GTP + 3 H2O => 2,5-Diamino-6-hydroxy-4-(5-phosphoribosylamino)-pyrimidine + Formate + 2 H+ + Diphosphate | cytosol | 3.5.4.25 | ERR1204052.contigs.RAST.CDS.670 | -
diaminohydroxyphosphoribosylaminopyrimidine deaminase | 2,5-Diamino-6-hydroxy-4-(5-phosphoribosylamino)-pyrimidine + H2O + H+ => 5-Amino-6-(5-phosphoribosylamino)uracil + Ammonium | cytosol | 3.5.4.26 | ERR1204052.contigs.RAST.CDS.668 and ERR1204052.contigs.RAST.CDS.668 | -
5-amino-6-(5-phosphoribosylamino)uracil reductase | 5-Amino-6-(5-phosphoribosylamino)uracil + H+ + NADPH => 5-Amino-6-(5-phosphoribitylamino)uracil + NADP+ | cytosol | 1.1.1.193 | ERR1204052.contigs.RAST.CDS.668 | -
GTP diphosphokinase | ATP + GTP => AMP + Guanosine 3-diphosphate 5-triphosphate + H+ | cytosol | 2.7.6.5 | ERR1204052.contigs.RAST.CDS.2224 or (ERR1204052.contigs.RAST.CDS.1614 or ERR1204052.contigs.RAST.CDS.1255) | -

Subsystem: Vitamin B2 metabolism